One subsystem of unknown_taxon_SEED_model (freiburgermsu/CommScores), a genome-scale metabolic model of an organism or community that the file does not name: 3 reactions and 6 genes.
The model file names no subsystems; reactions are grouped by the subsystem or pathway that their identifiers have in BiGG, VMH, KEGG or MetaCyc, so a group may be only a fragment of its pathway.

reaction | equation | compartment | EC | gene rule | PMID
RXN0-5461 | ATP + 4-5-dihydroxy-2-3-pentanedione => ADP + H+ + (2S)-2-hydroxy-3,4-dioxopentyl phosphate | cytosol | 2.7.1.189 | RP2_S7_assembly.RAST.CDS.3169 or RP2_S7_assembly.RAST.CDS.3169_mRNA | -
rxn48389_c0 | (2S)-2-hydroxy-3,4-dioxopentyl phosphate => 3-hydroxy-1-phosphooxypentane-2,4-dione | cytosol | 5.3.1.32 | RP2_S7_assembly.RAST.CDS.3176 or RP2_S7_assembly.RAST.CDS.3176_mRNA | -
rxn46396_c0 | CoA + 3-hydroxy-1-phosphooxypentane-2,4-dione => Acetyl-CoA + Glycerone-phosphate | cytosol | 2.3.1.245 | RP2_S7_assembly.RAST.CDS.3175 or RP2_S7_assembly.RAST.CDS.3175_mRNA | -

Subsystem: autoinducer AI-2 degradation